Cardiolipin Biosynthesis CL(a-13:0/18:2(9Z,11Z)/i-21:0/i-20:0) (SMP0043604, PW044508)

Organism: Homo sapiens
Category: Disease

Summary:
Cardiolipin (CL) is an important component of the inner mitochondrial membrane where it constitutes about 20% of the total lipid composition. It is essential for the optimal function of numerous enzymes that are involved in mitochondrial energy metabolism. (Wikipedia) Cardiolipin biosynthesis occurs mainly in the mitochondria, but there also exists an alternative synthesis route for CDP-diacylglycerol that takes place in the endoplasmic reticulum. This second route may supplement this pathway. All membrane-localized enzymes are coloured dark green in the image. First, dihydroxyacetone phosphate (or glycerone phosphate) from glycolysis is used by the cytosolic enzyme glycerol-3-phosphate dehydrogenase [NAD(+)] to synthesize sn-glycerol 3-phosphate. Second, the mitochondrial outer membrane enzyme glycerol-3-phosphate acyltransferase esterifies an acyl-group to the sn-1 position of sn-glycerol 3-phosphate to form 1-acyl-sn-glycerol 3-phosphate (lysophosphatidic acid or LPA). Third, the enzyme 1-acyl-sn-glycerol-3-phosphate acyltransferase converts LPA into phosphatidic acid (PA or 1,2-diacyl-sn-glycerol 3-phosphate) by esterifying an acyl-group to the sn-2 position of the glycerol backbone. PA is then transferred to the inner mitochondrial membrane to continue cardiolipin synthesis. Fourth, magnesium-dependent phosphatidate cytidylyltransferase catalyzes the conversion of PA into CDP-diacylglycerol. Fifth, CDP-diacylglycerol--glycerol-3-phosphate 3-phosphatidyltransferase synthesizes phosphatidylglycerophosphate (PGP). Sixth, phosphatidylglycerophosphatase and protein-tyrosine phosphatase dephosphorylates PGP to form phosphatidylglycerol (PG). Last, cardiolipin synthase catalyzes the synthesis of cardiolipin by transferring a phosphatidyl group from a second CDP-diacylglycerol to PG. It requires a divalent metal cation cofactor. Newly synthesized cardiolipins undergo remodeling, a process carried out by the enzyme tafazzin. A mutated tafazzin gene disrupts this post-synthetic remodeling and causes Barth syndrome (BTHS), an X-linked human disease (PMID: 16973164). BTHS patients seem to lack acyl specificity and consequently, many potential cardiolipin species can exist (PMID: 16226238).

Reactions:
1. NADH + Dihydroxyacetone phosphate + Hydrogen Ion => NAD + Glycerol 3-phosphate; catalyst: Glycerol-3-phosphate dehydrogenase [NAD(+)], cytoplasmic (GPD1)
2. Anteisotridecanoyl-CoA + Glycerol 3-phosphate => Coenzyme A + LPA(a-13:0/0:0); catalyst: Glycerol-3-phosphate acyltransferase 1, mitochondrial (GPAM)
3. LPA(a-13:0/0:0) + (9Z,11Z)-Octadecadienoyl-CoA => Coenzyme A + PA(a-13:0/18:2(9Z,11Z)); catalyst: 1-acyl-sn-glycerol-3-phosphate acyltransferase epsilon (AGPAT5)
4. Cytidine triphosphate + PA(a-13:0/18:2(9Z,11Z)) => CDP-DG(a-13:0/18:2(9Z,11Z)) + Pyrophosphate; catalyst: Phosphatidate cytidylyltransferase 2 (CDS2); EC 2.7.7.41
5. CDP-DG(a-13:0/18:2(9Z,11Z)) + Glycerol 3-phosphate => Cytidine monophosphate + PGP(a-13:0/18:2(9Z,11Z)); catalyst: CDP-diacylglycerol--glycerol-3-phosphate 3-phosphatidyltransferase, mitochondrial (PGS1); EC 2.7.8.5
6. Water + PGP(a-13:0/18:2(9Z,11Z)) => PG(a-13:0/18:2(9Z,11Z)) + Phosphate; catalyst: Phosphatidylglycerophosphatase and protein-tyrosine phosphatase 1 (PTPMT1)
7. PG(a-13:0/18:2(9Z,11Z)) + CDP-DG(i-21:0/i-20:0) => Cytidine monophosphate + CL(a-13:0/18:2(9Z,11Z)/i-21:0/i-20:0); catalyst: Cardiolipin synthase (CRLS1)

Linked pathways:
Glycolysis via Dihydroxyacetone phosphate

Proteins:
Phosphatidate cytidylyltransferase 2 (CDS2, O95674); Cardiolipin synthase (CRLS1, Q9UJA2); CDP-diacylglycerol--glycerol-3-phosphate 3-phosphatidyltransferase, mitochondrial (PGS1, Q32NB8); Glycerol-3-phosphate acyltransferase 1, mitochondrial (GPAM, Q9HCL2); Glycerol-3-phosphate dehydrogenase [NAD(+)], cytoplasmic (GPD1, P21695); Phosphatidylglycerophosphatase and protein-tyrosine phosphatase 1 (PTPMT1, Q8WUK0); 1-acyl-sn-glycerol-3-phosphate acyltransferase epsilon (AGPAT5, Q9NUQ2)

Metabolites:
(9Z,11Z)-Octadecadienoyl-CoA; Anteisotridecanoyl-CoA; CDP-DG(a-13:0/18:2(9Z,11Z)); CDP-DG(i-21:0/i-20:0); CL(a-13:0/18:2(9Z,11Z)/i-21:0/i-20:0); Coenzyme A; Cytidine monophosphate; Cytidine triphosphate; Dihydroxyacetone phosphate; Glycerol 3-phosphate; Hydrogen Ion; LPA(a-13:0/0:0); NAD; NADH; PA(a-13:0/18:2(9Z,11Z)); PG(a-13:0/18:2(9Z,11Z)); PGP(a-13:0/18:2(9Z,11Z)); Phosphate; Pyrophosphate; Water

References:
PMID 16678169, PMID 21173190, PMID 22409430, PMID 18238778, PMID 16460752, PMID 24549054, PMID 7772607, PMID 14702039, PMID 17974005